Cofactor and Prosthetic Group Biosynthesis in an organism or community that the file does not name (part 1 of 2)
Subsystem of target_model_Cluster22_nrps (kaist-sbml/gem), a genome-scale metabolic model of an organism or community that the file does not name. It holds 197 reactions and 185 genes.

- L-Glutamine + chorismate => 4-amino-4-deoxychorismate + L-Glutamate in the cytoplasm. 4-amino-4-deoxychorismate synthase (EC 2.6.1.85), encoded by SAP1_RS22490 or SAP1_RS06405.
- 4-amino-4-deoxychorismate => H+ + Pyruvate + 4-Aminobenzoate in the cytoplasm. 4-aminobenzoate synthase (EC 4.1.3.38), no gene assigned.
- 6-hydroxymethyl-dihydropterin pyrophosphate + 4-Aminobenzoate => Dihydropteroate + Diphosphate in the cytoplasm. dihydropteroate synthase (EC 2.5.1.15), encoded by SAP1_RS24205.
- Dihydropteroate + ATP + L-Glutamate => H+ + Phosphate + 7,8-Dihydrofolate + ADP in the cytoplasm. dihydrofolate synthase (EC 6.3.2.12, 6.3.2.17), encoded by SAP1_RS28210.
- NADPH + H+ + 7,8-Dihydrofolate <=> NADP+ + 5,6,7,8-Tetrahydrofolate in the cytoplasm. dihydrofolate reductase (EC 1.5.1.3), no gene assigned.
- H+ + Pyruvate + Glyceraldehyde 3-phosphate => 1-deoxy-D-xylulose 5-phosphate + CO2 in the cytoplasm. 1-deoxy-D-xylulose 5-phosphate synthase (EC 2.2.1.7), encoded by SAP1_RS10005 or SAP1_RS11800 or SAP1_RS08750.
- H+ + NADPH + 1-deoxy-D-xylulose 5-phosphate => NADP+ + 2-C-methyl-D-erythritol 4-phosphate in the cytoplasm. 1-deoxy-D-xylulose reductoisomerase (EC 1.1.1.267), encoded by SAP1_RS13410.
- 2-C-methyl-D-erythritol 4-phosphate + H+ + CTP => Diphosphate + 4-(cytidine 5'-diphospho)-2-C-methyl-D-erythritol in the cytoplasm. 2-C-methyl-D-erythritol 4-phosphate cytidylyltransferase (EC 2.7.7.60), encoded by SAP1_RS20565.
- 4-(cytidine 5'-diphospho)-2-C-methyl-D-erythritol + ATP => 2-phospho-4-(cytidine 5'-diphospho)-2-C-methyl-D-erythritol + H+ + ADP in the cytoplasm. 4-(cytidine 5'-diphospho)-2-C-methyl-D-erythritol kinase (EC 2.7.1.148), encoded by SAP1_RS18590.
- 2-phospho-4-(cytidine 5'-diphospho)-2-C-methyl-D-erythritol => CMP + 2-C-methyl-D-erythritol 2,4-cyclodiphosphate in the cytoplasm. 2-C-methyl-D-erythritol 2,4-cyclodiphosphate synthase (EC 4.6.1.12), encoded by SAP1_RS20560.
- NADH + 2-C-methyl-D-erythritol 2,4-cyclodiphosphate => NAD+ + 1-hydroxy-2-methyl-2-(E)-butenyl 4-diphosphate + H2O in the cytoplasm. 2C-methyl-D-erythritol 2,4 cyclodiphosphate dehydratase, encoded by SAP1_RS13400 or SAP1_RS08755.
- NADH + H+ + 1-hydroxy-2-methyl-2-(E)-butenyl 4-diphosphate => H2O + Dimethylallyl diphosphate + NAD+ in the cytoplasm. 1-hydroxy-2-methyl-2-(E)-butenyl 4-diphosphate reductase (dmpp) (EC 1.17.1.2), encoded by SAP1_RS16685.
- Isopentenyl diphosphate + Dimethylallyl diphosphate => Diphosphate + Geranyl diphosphate in the cytoplasm. dimethylallyltranstransferase (EC 2.5.1.1), encoded by SAP1_RS05630 or SAP1_RS15620 or SAP1_RS15665 or SAP1_RS06165 or SAP1_RS08775.
- Geranyl diphosphate + Isopentenyl diphosphate => Diphosphate + Farnesyl diphosphate in the cytoplasm. geranyltranstransferase (EC 2.5.1.10), encoded by SAP1_RS05630 or SAP1_RS15620 or SAP1_RS15665 or SAP1_RS06165 or SAP1_RS08775.
- Farnesyl diphosphate + Isopentenyl diphosphate => Diphosphate + Geranylgeranyl diphosphate in the cytoplasm. farnesyltranstransferase (EC 2.5.1.29), encoded by SAP1_RS05630 or SAP1_RS15620 or SAP1_RS15665 or SAP1_RS06165 or SAP1_RS08775.
- Geranylgeranyl diphosphate + Isopentenyl diphosphate => Diphosphate + all-trans-Pentaprenyl diphosphate in the cytoplasm. geranylgeranyltranstransferase (EC 2.5.1.81), encoded by SAP1_RS25180 or SAP1_RS15620 or SAP1_RS08775.
- Isopentenyl diphosphate + all-trans-Pentaprenyl diphosphate => Diphosphate + all-trans-Hexaprenyl diphosphate in the cytoplasm. trans-pentaprenyltranstransferase, encoded by SAP1_RS25180 or SAP1_RS15620 or SAP1_RS08775.
- Isopentenyl diphosphate + all-trans-Hexaprenyl diphosphate => Diphosphate + all-trans-Heptaprenyl diphosphate in the cytoplasm. trans-hexaprenyltranstransferase (EC 2.5.1.-), encoded by SAP1_RS25180 or SAP1_RS15620 or SAP1_RS08775.
- all-trans-Heptaprenyl diphosphate + Isopentenyl diphosphate => Diphosphate + all-trans-Octaprenyl diphosphate in the cytoplasm. trans-hexaprenyltranstransferase, encoded by SAP1_RS25180 or SAP1_RS15620 or SAP1_RS08775.
- Isopentenyl diphosphate + all-trans-Octaprenyl diphosphate => Diphosphate + all-trans-Nonaprenyl diphosphate in the cytoplasm. trans-octaprenyltranstransferase, encoded by SAP1_RS25180 or SAP1_RS15620 or SAP1_RS08775.
- 1,4-Dihydroxy-2-naphthoate + all-trans-Nonaprenyl diphosphate + H+ => CO2 + Diphosphate + 2-Demethylmenaquinol 9 in the cytoplasm. 1,4-dihydroxy-2-naphthoate nonaprenyltransferase, no gene assigned.
- 2-Demethylmenaquinol 9 + S-Adenosyl-L-methionine => H+ + Menaquinol 9 + S-Adenosyl-L-homocysteine in the cytoplasm. S-adenosylmethione:2-demthylmenaquinole methyltransferase (menaquinone 9), encoded by SAP1_RS25010.
- Protoheme + H2O + Farnesyl diphosphate => Heme O + Diphosphate in the cytoplasm. Heme O synthase (EC 2.5.1.-), encoded by SAP1_RS32580.
- H2O + Heme O => Heme A + 4 H+ in the cytoplasm. Heme A synthase (EC 1.3), encoded by SAP1_RS32600.
- Farnesyl diphosphate + 8 Isopentenyl diphosphate => 8 Diphosphate + Undecaprenyl diphosphate in the cytoplasm. Undecaprenyl diphosphate synthase (EC 2.5.1, 2.5.1.31, 2.5.1.), encoded by SAP1_RS29125 or SAP1_RS16820.
- Isopentenyl diphosphate <=> Dimethylallyl diphosphate in the cytoplasm. isopentenyl-diphosphate D-isomerase (EC 5.3.3.2), encoded by SAP1_RS08835.
- NADH + H+ + 1-hydroxy-2-methyl-2-(E)-butenyl 4-diphosphate => H2O + Isopentenyl diphosphate + NAD+ in the cytoplasm. 1-hydroxy-2-methyl-2-(E)-butenyl 4-diphosphate reductase (ipdp) (EC 1.17.1.2), encoded by SAP1_RS16685.
- IscS with bound sulfur + dehydroglycine + 1-deoxy-D-xylulose 5-phosphate + NADPH + H+ + ATP => Diphosphate + CO2 + AMP + 2 H2O + 4-Methyl-5-(2-phosphoethyl)-thiazole + NADP+ + IscS sulfur acceptor protein in the cytoplasm. thiazole phosphate synthesis, encoded by SAP1_RS31460 and SAP1_RS15305 and SAP1_RS31220 and SAP1_RS14395.
- H+ + 4-Methyl-5-(2-phosphoethyl)-thiazole + 2-Methyl-4-amino-5-hydroxymethylpyrimidine diphosphate => Diphosphate + Thiamin monophosphate in the cytoplasm. thiamine-phosphate diphosphorylase (EC 2.5.1.3), encoded by SAP1_RS31485.
- Thiamin monophosphate + ATP => Thiamine diphosphate + ADP in the cytoplasm. thiamine-phosphate kinase (EC 2.7.4.16), encoded by SAP1_RS13970.
- L-Cysteine + IscS sulfur acceptor protein => L-Alanine + IscS with bound sulfur in the cytoplasm. ISC/NIF Cysteine desulfuration, encoded by SAP1_RS15305 or SAP1_RS31220 or SAP1_RS14395.
- L-Alanine + Pyridoxal 5'-phosphate => Pyridoxamine 5'-phosphate + Pyruvate in the cytoplasm. alanine transaminase, encoded by SAP1_RS07935 or SAP1_RS14495 or SAP1_RS17750 or SAP1_RS15155.
- H2O + Pyridoxamine 5'-phosphate + O2 => Ammonium + Hydrogen peroxide + Pyridoxal 5'-phosphate in the cytoplasm. pyridoxamine 5'-phosphate oxidase (EC 1.4.3.5), encoded by SAP1_RS20010.
- Pyridoxal 5'-phosphate + D-Alanine => Pyridoxamine 5'-phosphate + Pyruvate in the cytoplasm. D-alanine transaminase, encoded by SAP1_RS07935 or SAP1_RS14495 or SAP1_RS17750 or SAP1_RS15155.
- L-Alanine + Pimeloyl-[acyl-carrier protein] => 8-Amino-7-oxononanoate + acyl carrier protein + CO2 in the cytoplasm. 8-amino-7-oxononanoate synthase (EC 2.3.1.47), encoded by SAP1_RS08655 or SAP1_RS00965 or SAP1_RS36535.
- S-Adenosyl-L-methionine + 8-Amino-7-oxononanoate <=> 7,8-Diaminononanoate + S-Adenosyl-4-methylthio-2-oxobutanoate in the cytoplasm. adenosylmethionine-8-amino-7-oxononanoate transaminase (EC 2.6.1.62), encoded by SAP1_RS23595 or SAP1_RS17755 or SAP1_RS13645 or SAP1_RS36525.
- CO2 + ATP + 7,8-Diaminononanoate => Dethiobiotin + Phosphate + 3 H+ + ADP in the cytoplasm. dethiobiotin synthase (EC 6.3.3.3), encoded by SAP1_RS36520.
- Dethiobiotin + [2Fe-2S] iron-sulfur cluster + S-Adenosyl-L-methionine => Biotin + L-Methionine + 5'-Deoxyadenosine + H+ + [2Fe-1S] desulfurated iron-sulfur cluster in the cytoplasm. Biotin synthase, encoded by SAP1_RS36530.
- H2O + ATP + [2Fe-1S] desulfurated iron-sulfur cluster + SufBCD scaffold complex + SufSE with bound sulfur => SufBCD with bound [2Fe-2S] cluster + Phosphate + 5 H+ + ADP + SufSE sulfur acceptor complex in the cytoplasm. SUF [2Fe-2S] regeneration, encoded by SAP1_RS32645 and SAP1_RS31275 and SAP1_RS32640 and SAP1_RS32630 and SAP1_RS32625.
- SufBCD with bound [2Fe-2S] cluster + H2O + ATP + 2 Fe2+ + FADH2 + 2 SufSE with bound sulfur => FAD + ADP + Phosphate + 7 H+ + 2 SufSE sulfur acceptor complex + SufBCD with two bound [2Fe-2S] clusters in the cytoplasm. SUF [2Fe-2S] Synthesis II, encoded by SAP1_RS32645 and SAP1_RS31275 and SAP1_RS32640 and SAP1_RS32630 and SAP1_RS32625.
- FADH2 + SufBCD with two bound [2Fe-2S] clusters + 2 H+ => FAD + SufBCD with bound [4Fe-4S] cluster in the cytoplasm. SUF [4Fe-4S] Reduction, encoded by SAP1_RS32640 and SAP1_RS32630 and SAP1_RS32625.
- SufBCD with bound [4Fe-4S] cluster + 4 H+ => [4Fe-4S] iron-sulfur cluster + SufBCD scaffold complex in the cytoplasm. SUF [4Fe-4S] Transfer, encoded by SAP1_RS32640 and SAP1_RS32630 and SAP1_RS32625.
- [4Fe-4S] iron-sulfur cluster + octanoate (protein bound) + NAD+ + 2 S-Adenosyl-L-methionine => lipoate (protein bound) + [2Fe-2S] iron-sulfur cluster + 2 5'-Deoxyadenosine + 2 L-Methionine + 2 Fe2+ + NADH in the cytoplasm. Lipoate synthase, encoded by SAP1_RS31040.
- H2O + 5'-Deoxyadenosine => 5'-deoxyribose + Adenine in the cytoplasm. 5'-deoxyadenosine nuclosidase, no gene assigned.
- Protoporphyrin + Fe2+ => 2 H+ + Protoheme in the cytoplasm. Ferrochelatase (EC 4.99.1.1), encoded by SAP1_RS12605.
- H2O + ATP + 2 Fe2+ + FADH2 + 2 SufSE with bound sulfur + SufBCD scaffold complex => FAD + SufBCD with bound [2Fe-2S] cluster + ADP + Phosphate + 7 H+ + 2 SufSE sulfur acceptor complex in the cytoplasm. SUF [2Fe-2S] Synthesis, encoded by SAP1_RS32645 and SAP1_RS31275 and SAP1_RS32640 and SAP1_RS32630 and SAP1_RS32625.
- 4 H+ + SufBCD with bound [2Fe-2S] cluster => SufBCD scaffold complex + [2Fe-2S] iron-sulfur cluster in the cytoplasm. SUF [2Fe-2S] Transfer, encoded by SAP1_RS32640 and SAP1_RS32630 and SAP1_RS32625.
- L-Cysteine + SufSE sulfur acceptor complex => L-Alanine + SufSE with bound sulfur in the cytoplasm. SUF Cysteine desulfuration, encoded by SAP1_RS32645 or SAP1_RS31275.
- sirohydrochlorin + Fe2+ => Siroheme + 3 H+ in the cytoplasm. sirohydrochlorin ferrochelatase (EC 4.99.1.4), encoded by SAP1_RS34990.
- ATP + H+ + Biotin => Diphosphate + Biotinyl-5'-AMP in the cytoplasm. biotin-[acetyl-CoA-carboxylase] ligase (EC 6.2.1.11, 6.3.4.10, 6.3.4.11), encoded by SAP1_RS17300.
- acyl carrier protein + H2O => apoprotein + Pantetheine 4'-phosphate + H+ in the cytoplasm. acyl-carrier-protein phosphodiesterase (EC 3.1.4.14), encoded by SAP1_RS22540.
- CoA + apoprotein => acyl carrier protein + Adenosine 3',5'-bisphosphate + H+ in the cytoplasm. acyl-carrier protein synthase (EC 2.7.8.7), encoded by SAP1_RS25695.
- ATP + H+ + Pantetheine 4'-phosphate => Diphosphate + Dephospho-CoA in the cytoplasm. pantetheine-phosphate adenylyltransferase (EC 2.7.7.3), encoded by SAP1_RS13935.
- ATP + Dephospho-CoA => ADP + CoA + H+ in the cytoplasm. dephospho-CoA kinase (EC 2.7.1.24), encoded by SAP1_RS32180.
- IscS with bound sulfur + MoaD Protein with bound AMP + NADH => MoaD Protein with thiocarboxylate + AMP + NAD+ + IscS sulfur acceptor protein in the cytoplasm. MoaD sulfuration (nadh, assumed), encoded by SAP1_RS15935 and SAP1_RS15305 and SAP1_RS31220 and SAP1_RS14395.
- cyclic pyranopterin monophosphate + Cu2+ + 2 MoaD Protein with thiocarboxylate => 2 MoaD Protein with carboxylate + 5 H+ + molybdopterin in the cytoplasm. molybdopterin synthase, encoded by SAP1_RS15935.
- ATP + MoaD Protein with carboxylate + H+ => Diphosphate + MoaD Protein with bound AMP in the cytoplasm. molybdopterin synthase sulfurylase, encoded by SAP1_RS16050.
- ATP + H+ + molybdopterin => adenylated molybdopterin + Diphosphate in the cytoplasm. molybdopterin adenylyltransferase (EC 2.7.7.75), encoded by SAP1_RS19020.
- molybdenum cofactor + adenylated molybdopterin => bis-molybdenum cofactor + Cu2+ + AMP in the cytoplasm. bis-molybdenum cofactor synthase, encoded by SAP1_RS19030.
- bis-molybdenum cofactor + H+ + GTP => Diphosphate + bis-molybdopterin mono-guanine dinucleotide in the cytoplasm. bis-molybdopterin guanine dinucleotide synthase (single GDP), encoded by SAP1_RS22645.
- GTP + H+ + bis-molybdopterin mono-guanine dinucleotide => Diphosphate + bis-molybdopterin guanine dinucleotide in the cytoplasm. bis-molybdopterin guanine dinucleotide synthase, encoded by SAP1_RS22645.
- adenylated molybdopterin + tungsten binding cofactor => AMP + Cu2+ + tungsten bispterin cofactor in the cytoplasm. tungsten bispterin cofactor synthase, encoded by SAP1_RS19030.
- GTP + tungsten bispterin cofactor + H+ => tungsten bispterin cofactor mono-guanine dinucleotide + Diphosphate in the cytoplasm. tungsten bispterin guanine dinucleotide synthase (single GDP), encoded by SAP1_RS22645.
- H+ + GTP + tungsten bispterin cofactor mono-guanine dinucleotide => Diphosphate + tungsten bispterin cofactor guanine dinucleotide in the cytoplasm. tungsten bispterin guanine dinucleotide synthase, encoded by SAP1_RS22645.
- adenylated molybdopterin + Molybdate + 2 H+ => H2O + molybdenum cofactor + Cu2+ + AMP in the cytoplasm. molybdenum cofactor synthase, encoded by SAP1_RS19030.
- GTP + H+ + molybdenum cofactor => Diphosphate + molybdopterin guanine dinucleotide in the cytoplasm. molybdopterin guanine dinucleotide synthase, encoded by SAP1_RS22645.
- 2 H+ + adenylated molybdopterin + tungstate => H2O + tungsten binding cofactor + Cu2+ + AMP in the cytoplasm. tungsten pterin cofactor synthase, encoded by SAP1_RS19030.
- tRNA (Glu) + ATP + L-Glutamate => Diphosphate + L-Glutamyl-tRNA(Glu) + AMP in the cytoplasm. Glutamyl-tRNA synthetase (EC 6.1.1, 6.1.1.17, 6.1.1.24), encoded by SAP1_RS14075.
- L-Glutamyl-tRNA(Glu) + NADPH + H+ => tRNA (Glu) + NADP+ + L-Glutamate 1-semialdehyde in the cytoplasm. glutamyl-tRNA reductase (EC 1.2.1.70), encoded by SAP1_RS24555.
- L-Glutamate 1-semialdehyde <=> 5-Amino-4-oxopentanoate in the cytoplasm. glutamate-1-semialdehyde aminotransferase (EC 5.4.3.8), encoded by SAP1_RS24830.
- 2 5-Amino-4-oxopentanoate => Porphobilinogen + 2 H2O + H+ in the cytoplasm. porphobilinogen synthase (EC 4.2.1.24), encoded by SAP1_RS24570.
- H2O + 4 Porphobilinogen => 4 Ammonium + Hydroxymethylbilane in the cytoplasm. hydroxymethylbilane synthase (EC 2.5.1.61, 4.3.1.8), encoded by SAP1_RS24560 or SAP1_RS05710.
- Hydroxymethylbilane => H2O + Uroporphyrinogen III in the cytoplasm. uroporphyrinogen-III synthase (EC 4.2.1.75), encoded by SAP1_RS24565.
- 2 S-Adenosyl-L-methionine + Uroporphyrinogen III => 2 S-Adenosyl-L-homocysteine + H+ + dihydrosirohydrochlorin in the cytoplasm. uroporphyrinogen methyltransferase (EC 2.1.1.107), encoded by SAP1_RS34990.
- S-Adenosyl-L-methionine + dihydrosirohydrochlorin => H+ + Precorrin 3A + S-Adenosyl-L-homocysteine in the cytoplasm. precorrin-2 C20-methyltransferase (EC 2.1.1.130), encoded by SAP1_RS33055.
- Precorrin 3A + H+ + 0.5 O2 => Precorrin 3B in the cytoplasm. precorrin-3B synthase, no gene assigned.
- Precorrin 3B + S-Adenosyl-L-methionine => S-Adenosyl-L-homocysteine + 3 H+ + Precorrin 4 in the cytoplasm. precorrin-3B C17-methyltransferase (EC 2.1.1.131), encoded by SAP1_RS33035.
- Precorrin 4 + S-Adenosyl-L-methionine => S-Adenosyl-L-homocysteine + H+ + Precorrin 5 in the cytoplasm. precorrin-4 C11-methyltransferase (EC 2.1.1.133), encoded by SAP1_RS33045.
- H2O + Precorrin 5 + S-Adenosyl-L-methionine => Precorrin 6A + Acetate + S-Adenosyl-L-homocysteine + H+ in the cytoplasm. precorrin-6A synthase, encoded by SAP1_RS08510.
- NADPH + H+ + Precorrin 6A => NADP+ + Precorrin 6B in the cytoplasm. precorrin-6A reductase (EC 1.3.1.54), encoded by SAP1_RS08520.
- Precorrin 6B + 2 S-Adenosyl-L-methionine => CO2 + 2 S-Adenosyl-L-homocysteine + Precorrin 8 + 2 H+ in the cytoplasm. precorrin-6Y C5,15-methyltransferase (decarboxylating) (EC 2.1.1.132), encoded by SAP1_RS34980 or SAP1_RS33040.
- H+ + Precorrin 8 => Hydrogenobyrinate in the cytoplasm. precorrin-8X methylmutase (EC 5.4.99.61), encoded by SCO3282.
- H2O + 2 ATP + 2 L-Glutamine + Hydrogenobyrinate => Diphosphate + Hydrogenobyrinate a,c diamide + 2 ADP + 2 L-Glutamate + 2 H+ in the cytoplasm. hydrogenobyrinic acid a,c-diamide synthase (glutamine-hydrolysing), encoded by SAP1_RS33060.
- L-Glutamate + 2-Oxo-3-hydroxy-4-phosphobutanoate <=> O-Phospho-4-hydroxy-L-threonine + 2-Oxoglutarate in the cytoplasm. O-Phospho-4-hydroxy-L-threonine:2-oxoglutarate aminotransferase (EC 2.6.1.52), encoded by SAP1_RS20125.
- H2O + O-Phospho-4-hydroxy-L-threonine => Phosphate + 4-Hydroxy-L-threonine in the cytoplasm. 4-Hydroxy-L-threonine synthase (EC 4.2.3, 4.2.3.1), encoded by SAP1_RS15200 or SAP1_RS20380.
- H2O + ATP + Hydrogenobyrinate a,c diamide + Co2+ => Cob(II)yrinate a,c diamide + Phosphate + 2 H+ + ADP in the cytoplasm. cobaltochelatase (EC 6.6.1.2), encoded by SAP1_RS33075.
- NADH + 2 Cob(II)yrinate a,c diamide => 2 Cob(I)yrinate a,c diamide + H+ + NAD+ in the cytoplasm. cob(II)yrinic acid a,c-diamide reductase, no gene assigned.
- ATP + H+ + Cob(I)yrinate a,c diamide => Inorganic triphosphate + Adenosyl cobyrinate diamide in the cytoplasm. cob(I)yrinic acid a,c-diamide adenosyltransferase (EC 2.5.1.17), encoded by SAP1_RS33065.
- 4 H2O + 4 L-Glutamine + 4 ATP + Adenosyl cobyrinate diamide => 4 Phosphate + 4 H+ + 4 L-Glutamate + 4 ADP + adenosyl-cobyric acid in the cytoplasm. adenosylcobyric acid synthase (glutamine-hydrolysing) (EC 6.3.5.10), encoded by SAP1_RS33080.
- ATP + 1-Aminopropan-2-ol + adenosyl-cobyric acid => Phosphate + Adenosyl cobinamide + H+ + ADP in the cytoplasm. adenosylcobinamide-phosphate synthase (EC 6.3.1.10), encoded by SAP1_RS33085.
- ATP + Adenosyl cobinamide => H+ + ADP + Adenosyl cobinamide phosphate in the cytoplasm. Adenosyl cobinamide kinase (EC 2.7.1.156), encoded by SAP1_RS31150.
- H+ + Adenosyl cobinamide phosphate + GTP => Diphosphate + Adenosine-GDP-cobinamide in the cytoplasm. Adenosyl cobinamide phosphate guanyltransferase (EC 2.7.7.62), encoded by SAP1_RS31150.
- Adenosine-GDP-cobinamide + N1-(alpha-D-ribosyl)-5,6-dimethylbenzimidazole => Adenosylcobalamin + GMP + H+ in the cytoplasm. Adenosylcobalamin 5'-phosphate synthase (EC 2.7.8.26), encoded by SAP1_RS31120.
- H+ + Cobinamide + ATP <=> Adenosyl cobinamide + Inorganic triphosphate in the cytoplasm. Cobinamide adenyltransferase (EC 2.5.1.17), encoded by SAP1_RS33065.
- ATP + D-1-Aminopropan-2-ol O-phosphate + adenosyl-cobyric acid => Phosphate + H+ + Adenosyl cobinamide phosphate + ADP in the cytoplasm. adenosylcobinamide-phosphate synthase (EC 6.3.1.10), encoded by SAP1_RS33085.
- dihydrosirohydrochlorin + Co2+ => cobalt-precorrin 2 + 3 H+ in the cytoplasm. sirohydrochlorin cobaltochelatase (EC 4.99.1.3), encoded by SAP1_RS11260 or SAP1_RS33025.
- S-Adenosyl-L-methionine + cobalt-precorrin 2 => H+ + S-Adenosyl-L-homocysteine + cobalt-precorrin 3 in the cytoplasm. cobalt-precorrin-2 C20-methyltransferase (EC 2.1.1.151), encoded by SAP1_RS33055.
- S-Adenosyl-L-methionine + cobalt-precorrin 3 => cobalt-precorrin 4 + S-Adenosyl-L-homocysteine in the cytoplasm. cobalt-precorrin-3B C17-methyltransferase (EC 2.1.1.131), encoded by SAP1_RS33035.
- cobalt-precorrin 4 + S-Adenosyl-L-methionine => S-Adenosyl-L-homocysteine + H+ + cobalt-precorrin 5 in the cytoplasm. cobalt-precorrin-4 C11-methyltransferase (EC 2.1.1.133), encoded by SAP1_RS33045.
- H2O + cobalt-precorrin 5 + S-Adenosyl-L-methionine => cobalt-precorrin 6 + H+ + S-Adenosyl-L-homocysteine + Acetaldehyde in the cytoplasm. cobalt-precorrin-5 C1-methyltransferase (EC 2.1.1.-), encoded by SAP1_RS33035.